allOutput (diCenzo-GC/S_meliloti_pSymA_swapping): Lipopolysaccharide biosynthesis
Organism: an organism or community that the file does not name
18 reactions and 8 genes.
The model file names no subsystems; reactions are grouped by the subsystem or pathway that their identifiers have in BiGG, VMH, KEGG or MetaCyc, so a group may be only a fragment of its pathway.

- H2O + Phosphoenolpyruvate + D-Arabinose5-phosphate -> H+ + Phosphate + 3-Deoxy-D-manno-octulosonate8-phosphate in the cytosol. 2-Dehydro-3-deoxy-D-octonate-8-phosphate (EC 2.5.1.55, 4.1.2.16), encoded by smc01027 or (smc01027).
- H2O + 3-Deoxy-D-manno-octulosonate8-phosphate -> H+ + Phosphate + KDO in the cytosol. 3-Deoxy-D-manno-octulosonate-8-phosphate 8-phosphohydrolase (EC 3.1.3.45), encoded by unknown gene.
- CTP + KDO -> PPi + CMP-KDO in the cytosol. CTP:3-deoxy-D-manno-octulosonate cytidylyltransferase (EC 2.7.7.38), encoded by smc02898 or (smc02898).
- CMP-KDO + Lipid IV(A) -> CMP + KDO-lipid IV(A) in the cytosol. 3-deoxy-D-manno-octulosonic acid transferase (EC 2.4.99.12), encoded by unknown gene.
- CMP-KDO + KDO-lipid IV(A) -> CMP + kdo2-lipid iva in the cytosol. 3-deoxy-D-manno-octulosonic acid transferase (EC 2.4.99.13), encoded by unknown gene.
- kdo2-lipid iva + Dodecanoyl-ACP -> ACP + Lauroyl-KDO2-lipid IV(A) in the cytosol. Endotoxin Synthesis (lauroyl transferase) (EC 2.3.1.-, 2.3.1.241), encoded by smc04268 or (smc04268).
- Myristoyl-ACP + Lauroyl-KDO2-lipid IV(A) -> ACP + kdo2-lipid a in the cytosol. Endotoxin Synthesis (myristoyl transferase) (EC 2.3.1.-), encoded by unknown gene.
- Sedoheptulose7-phosphate -> D-Glycero-D-manno-heptose7-phosphate in the cytosol. sedoheptulose 7-phosphate isomerase (EC 5.3.1.28), encoded by unknown gene.
- ATP + D-Glycero-D-manno-heptose7-phosphate -> ADP + D-Glycero-D-manno-heptose1-7-bisphosphate in the cytosol. D-glycero-D-manno-heptose 7-phosphate kinase (EC 2.7.1.167), encoded by unknown gene.
- H2O + D-Glycero-D-manno-heptose1-7-bisphosphate -> H+ + Phosphate + D-Glycero-D-manno-heptose1-phosphate in the cytosol. D-glycero-D-manno-heptose 1,7-bisphosphate phosphatase (EC 3.1.3.82), encoded by unknown gene.
- ATP + D-Glycero-D-manno-heptose1-phosphate -> PPi + ADP-D-glycero-D-manno-heptose in the cytosol. D-glycero-D-manno-hepose 1-phosphate adenyltransferase (EC 2.7.7.70), encoded by unknown gene.
- ADP-D-glycero-D-manno-heptose -> ADP-L-glycero-D-manno-heptose in the cytosol. ADP-D-glycero-D-manno-heptose 6-epimerase (EC 5.1.3.20), encoded by unknown gene.
- UDP-N-acetylglucosamine + HMA -> UDP-3-O-(beta-hydroxymyristoyl)-N-acetylglucosamine + ACP in the cytosol. 3 Hydroxytetradecanoly acyl carrier protein UDP N acetyl (EC 2.3.1.129), encoded by smc02091 or (smc02091).
- H2O + UDP-3-O-(beta-hydroxymyristoyl)-N-acetylglucosamine <-> Acetate + UDP-3-O-(beta-hydroxymyristoyl)-D-glucosamine in the cytosol. UDP-3-O-acetylglucosamine deacetylase (EC 3.5.1.108), encoded by smc01875 or (smc01875).
- UDP-3-O-(beta-hydroxymyristoyl)-D-glucosamine + HMA -> H+ + UDP-2,3-bis(3-hydroxytetradecanoyl)glucosamine + ACP in the cytosol. UDP-3-O-(3-hydroxymyristoyl)glucosamine acyltransferase (EC 2.3.1.191), encoded by smc02093 or (smc02093).
- H2O + UDP-2,3-bis(3-hydroxytetradecanoyl)glucosamine -> UMP + Lipid X in the cytosol. UDP-2,3-bis(3-hydroxytetradecanoyl)glucosamine diphosphatase (EC 3.6.1.54), encoded by unknown gene.
- UDP-2,3-bis(3-hydroxytetradecanoyl)glucosamine + Lipid X <-> UDP + Lipid A disaccharide in the cytosol. UDP-2,3-bis(3-hydroxytetradecanoyl)-beta-D-glucosamine:2,3-bis-(3- (EC 2.4.1.182), encoded by smc02089 or (smc02089).
- ATP + Lipid A disaccharide <-> ADP + Lipid IV(A) in the cytosol. ATP:2,3,2',3'-tetrakis(3-hydroxytetradecanoyl)-D-glucosaminyl-beta- (EC 2.7.1.130), encoded by smc00892 or (smc00892).

Genes: smc01027, smc02898, smc01875, smc02089, smc00892, smc02093, smc02091, smc04268